sphingolipid biosynthesis (plants) in Thalassiosira pseudonana
Subsystem of 16bestgem Thalassiosira pseudonana, a genome-scale metabolic model of Thalassiosira pseudonana. It holds 8 reactions and 12 genes.

- a β-D-glucosyl-N-acylsphinganine + dioxygen + 2 a ferrocytochrome b5 + 2 H+ -> a β-D-glucosyl-N-acylsphingosine + 2 a ferricytochrome b5 + 2 H2O in the cytosol. RXN-11341, encoded by THAPSDRAFT_32145.
- palmitoyl-CoA + L-serine + H+ -> 3-dehydrosphinganine + CO2 + CoA in the cytosol. Palmitoyl-CoA:L-serine C-palmitoyltransferase (decarboxylating), encoded by (THAPSDRAFT_268266) or (THAPSDRAFT_38576 and THAPSDRAFT_36629).
- 3-dehydrosphinganine + NADPH + H+ -> sphinganine + NADP+ in the cytosol. Sphinganine:NADP+ 3-oxidoreductase, encoded by THAPSDRAFT_3928.
- an acyl-CoA + sphinganine -> a dihydroceramide + CoA + H+ in the cytosol. RXN-7792, encoded by THAPSDRAFT_11806 and THAPSDRAFT_25733.
- a dihydroceramide + dioxygen + 2 a ferrocytochrome b5 + 2 H+ -> a (C18)-phytoceramide + H2O + 2 a ferricytochrome b5 in the cytosol. RXN-14250, encoded by THAPSDRAFT_32145.
- a (C18)-phytoceramide + dioxygen + 2 a ferrocytochrome b5 + 2 H+ -> an (8E)-4-hydroxysphing-8-enine ceramide + 2 a ferricytochrome b5 + 2 H2O in the cytosol. ceramide II desaturase, encoded by (THAPSDRAFT_11212 and THAPSDRAFT_23292) or (THAPSDRAFT_22976).
- sphinganine + dioxygen + 2 a ferrocytochrome b5 + 2 H+ -> phytosphingosine + H2O + 2 a ferricytochrome b5 in the cytosol. dihydrospingosine C-4 hydroxylase, encoded by THAPSDRAFT_32145.
- sphinganine + ATP -> H+ + sphinganine 1-phosphate + ADP in the cytosol. sphingosine kinase, encoded by (THAPSDRAFT_21109) or (THAPSDRAFT_4713).